Beta oxidation of phytanic acid (peroxisomal) in Homo sapiens
Subsystem of blankName (QuantitativeBiology/ai-hackathon-humangem), a genome-scale metabolic model of Homo sapiens. It holds 20 reactions and 13 genes.

1. Phytanate:CoA ligase (AMP-forming) (MAR03480), EC 6.2.1.24, 6.2.1.3
   ATP + CoA + (3R)-phytanic acid -> AMP + (3R)-phytanoyl-CoA + PPi  (cytosol)
   Genes: SLC27A2
   Evidence: PMID 11356164, 11356164

2. Phytanate:CoA ligase (AMP-forming) (MAR03482), EC 6.2.1.24
   ATP + CoA + (3R)-phytanic acid -> AMP + (3R)-phytanoyl-CoA + PPi  (peroxisome)
   Genes: SLC27A2
   Evidence: PMID 11356164, 11356164, 10198260, 11591435

3. phytanoyl-CoA, 2-oxoglutarate:oxygen oxidoreductase (2-hydroxylating) (MAR03484), EC 1.14.11.18
   AKG + O2 + (3R)-phytanoyl-CoA -> (3R)-2-hydroxyphytanoyl-CoA + CO2 + succinate  (peroxisome)
   Genes: PHYH
   Evidence: PMID 8954107, 8954107, 16186124, 11555634

4. MAR03486, EC 4.1.-.-
   (3R)-2-hydroxyphytanoyl-CoA -> formyl-CoA + (2R)-pristanal  (peroxisome)
   Genes: HACL1
   Evidence: PMID 10468558, 10468558, 9166898

5. MAR03488, EC 1.14.11.18
   H2O + NAD+ + (2R)-pristanal -> (2R)-pristanic acid + 2 H+ + NADH  (peroxisome)
   Genes: PHYH
   Evidence: PMID 9662422, 9662422, 11356164, 11356164

6. MAR03493, EC 6.2.1.-
   (2R)-pristanic acid + ATP + CoA -> (2R)-pristanoyl-CoA + AMP + PPi  (peroxisome)
   Genes: SLC27A2
   Evidence: PMID 11356164, 11356164, 10198260

7. MAR03491, EC 5.1.99.4
   (2R)-pristanoyl-CoA <-> (2S)-pristanoyl-CoA  (peroxisome)
   Genes: AMACR
   Evidence: PMID 11060344, 11060359, 7649182

8. MAR03498, EC 1.3.3.6
   (2S)-pristanoyl-CoA + FAD -> FADH2 + trans-2,3-dehydropristanoyl-CoA  (peroxisome)
   Genes: ACOX3 or ACOX1
   Evidence: PMID 11356164, 9271077, 11356164, 8387517, 8943006, 15599942

9. MAR03501, EC 4.2.1.17
   H2O + trans-2,3-dehydropristanoyl-CoA -> 3-hydroxypristanoyl-CoA  (peroxisome)
   Genes: HADHA and EHHADH and ECI1 and ECI2
   Evidence: PMID 11060359, 16385454, 8902629, 9089413

10. MAR03503, EC 1.1.1.35, 1.1.1.211
   3-hydroxypristanoyl-CoA + NAD+ -> 3-ketopristanoyl-CoA + H+ + NADH  (peroxisome)
   Genes: ACAA1 and EHHADH and HSD17B4
   Evidence: PMID 11060359, 16385454, 8902629, 9089413

11. 4,8,12-trimethyltridecanoyl-CoA:propanoyl-CoA C2-4,8,12-trimethyltridecanoyltransferase (MAR03505), EC 2.3.1.154
   3-ketopristanoyl-CoA + CoA -> 4,8,12-trimethyltridecanoyl-CoA + propanoyl-CoA  (peroxisome)
   Genes: ACAA1 and MYO5B
   Evidence: PMID 10706581, 16685654

12. MAR03506, EC 1.3.3.6
   4,8,12-trimethyltridecanoyl-CoA + FAD -> (4R,8R,12R)-trimethyl-(2E)-tridecenoyl-CoA + FADH2  (peroxisome)
   Genes: ACOX3 or ACOX1
   Evidence: PMID 11356164, 9271077, 11356164, 9271077, 9469587

13. MAR03508, EC 4.2.1.17
   (4R,8R,12R)-trimethyl-(2E)-tridecenoyl-CoA + H2O -> 3(R)-hydroxy-(4R,8R,12R)-trimethyl-tridecanoyl-CoA  (peroxisome)
   Genes: HADHA and EHHADH and ECI1 and ECI2
   Evidence: PMID 11060359, 11060359

14. MAR03509, EC 1.1.1.35, 1.1.1.211
   3(R)-hydroxy-(4R,8R,12R)-trimethyl-tridecanoyl-CoA + NAD+ -> 3-oxo-(4R,8R,12R)-trimethyl-tridecanoyl-CoA + H+ + NADH  (peroxisome)
   Genes: ACAA1 and EHHADH and HSD17B4
   Evidence: PMID 11060359, 11060359

15. MAR03510, EC 2.3.1.16
   3-oxo-(4R,8R,12R)-trimethyl-tridecanoyl-CoA + CoA -> (2R,6R,10R)-trimethyl-hendecanoyl-CoA + acetyl-CoA  (peroxisome)
   Genes: ACAA1 and MYO5B
   Evidence: PMID 11060359, 11060359

16. MAR03511, EC 5.1.99.4
   (2R,6R,10R)-trimethyl-hendecanoyl-CoA -> (2S,6R,10R)-trimethyl-hendecanoyl-CoA  (peroxisome)
   Genes: AMACR
   Evidence: PMID 11060359, 11060359

17. MAR03512, EC 1.3.3.6
   (2S,6R,10R)-trimethyl-hendecanoyl-CoA + FAD -> (2S,6R,10R)-trimethyl-(2E)-hendecenoyl-CoA + FADH2  (peroxisome)
   Genes: ACOX3 or ACOX1
   Evidence: PMID 11356164, 9271077, 11356164, 9271077

18. MAR03513, EC 4.2.1.17
   (2S,6R,10R)-trimethyl-(2E)-hendecenoyl-CoA + H2O -> 3(R)-hydroxy-(2S,6R,10)-trimethyl-hendecanoyl-CoA  (peroxisome)
   Genes: HADHA and EHHADH and ECI1 and ECI2
   Evidence: PMID 11060359, 11060359

19. MAR03514, EC 1.1.1.35, 1.1.1.211
   3(R)-hydroxy-(2S,6R,10)-trimethyl-hendecanoyl-CoA + NAD+ -> 3-oxo-(2S,6R,10R)-trimethyl-hendecanoyl-CoA + H+ + NADH  (peroxisome)
   Genes: ACAA1 and EHHADH and HSD17B4
   Evidence: PMID 11060359, 11060359

20. MAR03515, EC 2.3.1.154
   3-oxo-(2S,6R,10R)-trimethyl-hendecanoyl-CoA + CoA -> 4(R),8-dimethyl-nonanoyl-CoA + propanoyl-CoA  (peroxisome)
   Genes: ACAA1 and MYO5B
   Evidence: PMID 11060359, 11060359

Genes: SLC27A2, PHYH, HACL1, AMACR, ACOX3, ACOX1, HADHA, EHHADH, ECI1, ECI2, ACAA1, HSD17B4, MYO5B